Biosynthesis of unsaturated fatty acids - Sphingobacterium sp. CZ-2
KEGG pathway sphz01040
Organism: Sphingobacterium sp. CZ-2 (Prokaryotes > Bacteria > Bacteroidota > Sphingobacterium)
Derived from the reference map by orthology, which does not show that the pathway is active here.
Class: Metabolism > Lipid metabolism

## Reactions
* Palmitoyl-CoA => Hexadecanoic acid. Palmitoyl-CoA + H2O <=> CoA + Hexadecanoic acid (R01274, EC 3.1.2.2, 3.1.2.-). Catalysed by acyl-CoA thioesterase I: E3D81_11960.
* Octadecanoyl-[acyl-carrier protein] => Oleoyl-[acyl-carrier protein]. Octadecanoyl-[acyl-carrier protein] + 2 Reduced ferredoxin + Oxygen + 2 H+ <=> Oleoyl-[acyl-carrier protein] + 2 Oxidized ferredoxin + 2 H2O (R03370, EC 1.14.19.2). Catalysed by acyl-[acyl-carrier protein] desaturase: E3D81_07150.
